# Sulfur cycle - Allomicrovenator marinus
KEGG pathway bbae01320
Organism: Allomicrovenator marinus (Prokaryotes > Bacteria > Deltaproteobacteria > Allomicrovenator)
Projected from a reference pathway through KEGG orthologs, so not all of it need apply to this organism.
Class: Pathway map

[Reactions]
  Sulfate => Adenylyl sulfate. ATP + Sulfate <=> Diphosphate + Adenylyl sulfate (R00529, EC 2.7.7.4). Catalysed by sulfate adenylyltransferase subunit 2: cysD (FRD01_08740).
  Adenylyl sulfate => 3'-Phosphoadenylyl sulfate. ATP + Adenylyl sulfate <=> ADP + 3'-Phosphoadenylyl sulfate (R00509, EC 2.7.1.25). Catalysed by adenylylsulfate kinase: cysC (FRD01_10830).
  Hydrogen sulfide => L-Cysteine. O-Acetyl-L-serine + Hydrogen sulfide <=> L-Cysteine + Acetate (R00897, EC 2.5.1.47). Catalysed by cysteine synthase: FRD01_05890, FRD01_07410, cysK (FRD01_07745), FRD01_23665.

[Modules complete in this genome]
  Cysteine biosynthesis, serine => cysteine (M00021)
